# Cardiolipin Biosynthesis CL(10:0/15:0/a-21:0/22:0) (SMP0177999, PW179691)

Organism: Homo sapiens
Category: Metabolite Pathway / Metabolic

## Description
Cardiolipin (CL) is an important component of the inner mitochondrial membrane where it constitutes about 20% of the total lipid composition. It is essential for the optimal function of numerous enzymes that are involved in mitochondrial energy metabolism (Wikipedia). Cardiolipin biosynthesis occurs mainly in the mitochondria, but there also exists an alternative synthesis route for CDP-diacylglycerol that takes place in the endoplasmic reticulum. This second route may supplement this pathway. All membrane-localized enzymes are coloured dark green in the image. First, dihydroxyacetone phosphate (or glycerone phosphate) from glycolysis is used by the cytosolic enzyme glycerol-3-phosphate dehydrogenase [NAD(+)] to synthesize sn-glycerol 3-phosphate. Second, the mitochondrial outer membrane enzyme glycerol-3-phosphate acyltransferase esterifies an acyl-group to the sn-1 position of sn-glycerol 3-phosphate to form 1-acyl-sn-glycerol 3-phosphate (lysophosphatidic acid or LPA). Third, the enzyme 1-acyl-sn-glycerol-3-phosphate acyltransferase converts LPA into phosphatidic acid (PA or 1,2-diacyl-sn-glycerol 3-phosphate) by esterifying an acyl-group to the sn-2 position of the glycerol backbone. PA is then transferred to the inner mitochondrial membrane to continue cardiolipin synthesis. Fourth, magnesium-dependent phosphatidate cytidylyltransferase catalyzes the conversion of PA into CDP-diacylglycerol. Fifth, CDP-diacylglycerol--glycerol-3-phosphate 3-phosphatidyltransferase synthesizes phosphatidylglycerophosphate (PGP). Sixth, phosphatidylglycerophosphatase and protein-tyrosine phosphatase dephosphorylates PGP to form phosphatidylglycerol (PG). Last, cardiolipin synthase catalyzes the synthesis of cardiolipin by transferring a phosphatidyl group from a second CDP-diacylglycerol to PG. It requires a divalent metal cation cofactor.

## References
PMID 16678169, PMID 21173190, PMID 22409430, PMID 18238778, PMID 16460752, PMID 24549054, PMID 7772607, PMID 14702039, PMID 17974005